Cardiolipin Biosynthesis CL(20:4(5Z,8Z,11Z,14Z)/16:1(9Z)/22:5(4Z,7Z,10Z,13Z,16Z)/20:4(5Z,8Z,11Z,14Z)) (SMP0079804, PW080820)

Organism: Bos taurus
Category: Metabolic

Summary
Cardiolipin (CL) is an important component of the inner mitochondrial membrane where it constitutes about 20% of the total lipid composition. It is essential for the optimal function of numerous enzymes that are involved in mitochondrial energy metabolism. (Wikipedia) Cardiolipin biosynthesis occurs mainly in the mitochondria, but there also exists an alternative synthesis route for CDP-diacylglycerol that takes place in the endoplasmic reticulum. This second route may supplement this pathway. All membrane-localized enzymes are coloured dark green in the image. First, dihydroxyacetone phosphate (or glycerone phosphate) from glycolysis is used by the cytosolic enzyme glycerol-3-phosphate dehydrogenase [NAD(+)] to synthesize sn-glycerol 3-phosphate. Second, the mitochondrial outer membrane enzyme glycerol-3-phosphate acyltransferase esterifies an acyl-group to the sn-1 position of sn-glycerol 3-phosphate to form 1-acyl-sn-glycerol 3-phosphate (lysophosphatidic acid or LPA). Third, the enzyme 1-acyl-sn-glycerol-3-phosphate acyltransferase converts LPA into phosphatidic acid (PA or 1,2-diacyl-sn-glycerol 3-phosphate) by esterifying an acyl-group to the sn-2 position of the glycerol backbone. PA is then transferred to the inner mitochondrial membrane to continue cardiolipin synthesis. Fourth, magnesium-dependent phosphatidate cytidylyltransferase catalyzes the conversion of PA into CDP-diacylglycerol. Fifth, CDP-diacylglycerol--glycerol-3-phosphate 3-phosphatidyltransferase synthesizes phosphatidylglycerophosphate (PGP). Sixth, phosphatidylglycerophosphatase and protein-tyrosine phosphatase dephosphorylates PGP to form phosphatidylglycerol (PG). Last, cardiolipin synthase catalyzes the synthesis of cardiolipin by transferring a phosphatidyl group from a second CDP-diacylglycerol to PG. It requires a divalent metal cation cofactor.

Proteins
Glycerol-3-phosphate dehydrogenase [NAD(+)], cytoplasmic (GPD1, Q5EA88); Phosphatidate cytidylyltransferase 2 (CDS2, A0JNC1); Dihydroxyacetone phosphate acyltransferase (GNPAT, A4IF87); CDP-diacylglycerol--glycerol-3-phosphate 3-phosphatidyltransferase, mitochondrial (PGS1, Q2KJ28); CRLS1 protein (CRLS1, A5PJS7); Protein tyrosine phosphatase, mitochondrial 1 (PTPMT1, Q2NKZ7); 1-acyl-sn-glycerol-3-phosphate acyltransferase delta (AGPAT4, Q5E9R2)

Metabolites
Arachidonyl-CoA; CDP-DG(20:4(5Z,8Z,11Z,14Z)/16:1(9Z)); CDP-DG(22:5(4Z,7Z,10Z,13Z,16Z)/20:4(5Z,8Z,11Z,14Z)); CL(20:4(5Z,8Z,11Z,14Z)/16:1(9Z)/22:5(4Z,7Z,10Z,13Z,16Z)/20:4(5Z,8Z,11Z,14Z)); Coenzyme A; Cytidine monophosphate; Cytidine triphosphate; Dihydroxyacetone phosphate; Glycerol 3-phosphate; Hydrogen Ion; LPA(20:4(5Z,8Z,11Z,14Z)/0:0); NAD; NADH; PA(20:4(5Z,8Z,11Z,14Z)/16:1(9Z)); PG(20:4(5Z,8Z,11Z,14Z)/16:1(9Z)); PGP(20:4(5Z,8Z,11Z,14Z)/16:1(9Z)); Palmitoleyl-CoA; Phosphate; Pyrophosphate; Water

Reactions and transport
1. NADH + Dihydroxyacetone phosphate + Hydrogen Ion => NAD + Glycerol 3-phosphate; enzyme: Glycerol-3-phosphate dehydrogenase [NAD(+)], cytoplasmic (GPD1)
2. Arachidonyl-CoA + Glycerol 3-phosphate => Coenzyme A + LPA(20:4(5Z,8Z,11Z,14Z)/0:0); enzyme: Dihydroxyacetone phosphate acyltransferase (GNPAT)
3. LPA(20:4(5Z,8Z,11Z,14Z)/0:0) + Palmitoleyl-CoA => Coenzyme A + PA(20:4(5Z,8Z,11Z,14Z)/16:1(9Z)); enzyme: 1-acyl-sn-glycerol-3-phosphate acyltransferase delta (AGPAT4)
4. Transport: PA(20:4(5Z,8Z,11Z,14Z)/16:1(9Z)) [Mitochondrial Outer Membrane] => PA(20:4(5Z,8Z,11Z,14Z)/16:1(9Z)) [Mitochondrial Inner Membrane]
5. Cytidine triphosphate + PA(20:4(5Z,8Z,11Z,14Z)/16:1(9Z)) => Pyrophosphate + CDP-DG(20:4(5Z,8Z,11Z,14Z)/16:1(9Z)); enzyme: Phosphatidate cytidylyltransferase 2 (CDS2); EC 2.7.7.41
6. Glycerol 3-phosphate + CDP-DG(20:4(5Z,8Z,11Z,14Z)/16:1(9Z)) => Cytidine monophosphate + PGP(20:4(5Z,8Z,11Z,14Z)/16:1(9Z)); enzyme: CDP-diacylglycerol--glycerol-3-phosphate 3-phosphatidyltransferase, mitochondrial (PGS1); EC 2.7.8.5
7. Water + PGP(20:4(5Z,8Z,11Z,14Z)/16:1(9Z)) => PG(20:4(5Z,8Z,11Z,14Z)/16:1(9Z)) + Phosphate; enzyme: Protein tyrosine phosphatase, mitochondrial 1 (PTPMT1)
8. CDP-DG(22:5(4Z,7Z,10Z,13Z,16Z)/20:4(5Z,8Z,11Z,14Z)) + PG(20:4(5Z,8Z,11Z,14Z)/16:1(9Z)) => Cytidine monophosphate + CL(20:4(5Z,8Z,11Z,14Z)/16:1(9Z)/22:5(4Z,7Z,10Z,13Z,16Z)/20:4(5Z,8Z,11Z,14Z)); enzyme: CRLS1 protein (CRLS1)

Linked pathways
Glycolysis via Dihydroxyacetone phosphate